AGORA2 Escherichia coli 10 0833: Exchange/demand reaction
Organism: Escherichia coli 10 0833
576 reactions and 118 genes.

1. Demand for ATP, Cytosolic
   ATP + H2O -> ADP + H+ + phosphate  (cytosol)

2. DNA replication
   -> DNA replication  (cytosol)
   Genes: (BD51_RS10915 or WP_001281251.1) and (WP_001295576.1 or BD51_RS16430) and BD51_RS02210 and unknown genes and BD51_RS17855 and unknown gene and (BD51_RS02760 or WP_000072067.1) and unknown gene and BD51_RS01595 and (WP_000126695.1 or WP_000290823.1 or BD51_RS13290 or BD51_RS32485 or BD51_RS00895 or BD51_RS28830) and (WP_000833628.1 or WP_000918827.1 or BD51_RS06260 or WP_000016225.1) and unknown gene and BD51_RS21265 and BD51_RS22025 and (WP_000059116.1 or BD51_RS02745) and BD51_RS09750 and BD51_RS06415 and BD51_RS23645 and BD51_RS06485 and BD51_RS02750 and unknown genes

3. Protein biosynthesis
   -> Protein biosynthesis  (cytosol)
   Genes: BD51_RS05085 and BD51_RS05670 and BD51_RS05100 and BD51_RS02740 and BD51_RS23625 and BD51_RS05145 and BD51_RS00175 and BD51_RS05485 and BD51_RS03605 and BD51_RS05110 and BD51_RS14390 and BD51_RS0128255 and BD51_RS05150 and BD51_RS05160 and BD51_RS14405 and BD51_RS05140 and BD51_RS14400 and unknown gene and BD51_RS01345 and BD51_RS05675 and BD51_RS05205 and BD51_RS06265 and BD51_RS05155 and BD51_RS21725 and unknown gene and BD51_RS05480 and BD51_RS25170 and BD51_RS09795 and BD51_RS14790 and BD51_RS05130 and BD51_RS14395 and BD51_RS01355 and BD51_RS21255 and BD51_RS05045 and BD51_RS04870 and BD51_RS03600 and BD51_RS11740 and BD51_RS14385 and (BD51_RS01590 or BD51_RS22955 or BD51_RS18505) and unknown gene and BD51_RS00180 and BD51_RS0125585 and BD51_RS08130 and unknown gene and BD51_RS00185 and BD51_RS03270 and BD51_RS05050 and BD51_RS08835 and BD51_RS05215 and BD51_RS05090 and BD51_RS19515 and BD51_RS05165 and BD51_RS01350 and BD51_RS05195 and BD51_RS05180 and BD51_RS13580 and BD51_RS00530 and BD51_RS05115 and (BD51_RS22960 or BD51_RS05190) and BD51_RS05125 and BD51_RS05775 and BD51_RS08850 and BD51_RS05175 and BD51_RS19690 and BD51_RS24410 and BD51_RS17905 and BD51_RS05200 and (BD51_RS05245 or WP_000004459.1) and BD51_RS05095 and BD51_RS05135 and BD51_RS05120 and BD51_RS05170 and BD51_RS09280 and BD51_RS05105 and BD51_RS23720 and BD51_RS13630 and BD51_RS03275

4. RNA transcription
   -> RNA transcription  (cytosol)
   Genes: BD51_RS09010 and (BD51_RS02735 or WP_000239733.1) and unknown gene and BD51_RS01335 and unknown gene and BD51_RS05210 and BD51_RS06310 and unknown gene and (WP_000437371.1 or BD51_RS06255) and (WP_001031058.1 or BD51_RS05755) and BD51_RS08845 and BD51_RS10450 and BD51_RS01340

Boundary reactions, cytosol, leaves the system: 4-Hydroxy-benzyl alcohol; 5-deoxyribose; 5-Methylthio-D-ribose; S-Adenosyl-4-methylthio-2-oxobutanoate; glycolaldehyde; Hydroquinone; Sodium; Biotin; 5-Deoxyadenosine; glycine betaine; KDO(2)-lipid IV(A) with laurate; [ThiS protein].

Boundary reactions, cytosol, both ways: 4,5-dihydroxy-2,3-pentanedione; Produced biomass; Peptidoglycan polymer (n-1 subunits); 5,6-Dimethylbenzimidazole; Sulfur; Thiocarboxy-[ThiS protein].

Boundary reactions, extracellular space, both ways: 1,5-Diaminopentane; 1-hydroxy S-ibuprofen; 1-hydroxy S-ibuprofen-glucuronide; 1-OH-midazolam-glucuronide; 1-OH-midazolam; 2-Dehydro-3-deoxy-D-gluconate; 2-Demethylmenaquinone 8; 2-hydroxy-atorvastatin-acid / ortho-hydroxy-atorvastatin acid; 2-hydroxy-atorvastatin-acyl-glucuronide; 2-hydroxy-atorvastatin-lactone / ortho-hydroxy-atorvastatin lactone; 2-hydroxy-atorvastatin-lactone-glucuronide; 2-hydroxy-S-ibuprofen; 2-hydroxy S-ibuprofen-glucuronide; 2-Oxobutanoate; 2-Hydroxycarbamazepine; 2-Hydroxy Carbamazepine Glucuronide; 2-Hydroxymetronidazole; 2-Hydroxymetronidazole Glucuronide; L-dopa; 3-hydroxy S-ibuprofen; 3-hydroxy S-ibuprofen-glucuronide; 3-methoxy-acetaminophen; 3-Hydroxycarbamazepine; 3-Hydroxy Carbamazepine Glucuronide; 3-Hydroxydesloratadine; 3-Hydroxydesloratadine Glucuronide; 3-Hydroxy N-Desethylamiodarone (3-Hydroxy_MDEA) (M8); 3-Hydroxy N-Desethylamiodarone Glucuronide (3-Hydroxy_MDEA_Glc) (M15); 3-Hydroxymorphinan; 3-Hydroxymorphinan O-Glucuronide; 4-Aminobutanoate; 4-Aminobenzoate; 4-Dehydroxytempol; 4-Dehydroxytempol 1-O-Glucuronide; 4-OH-midazolam-glucuronide; 4-Hydroxydiclofenac; 4-Hydroxydiclofenac Glucuronide; 4-Hydroxybenzyl Ketoprofen; 4-Hydroxybenzyl Ketoprofen Glucuronide; 4-Hydroxy Levamisole (M1); 4-Hydroxy Levamisole Glucuronide; 4-Hydroxymethamphetamine; 4-Hydroxymethamphetamine Glucuronide; 4-Hydroxypropanolol; 4-Hydroxypropranolol Glucuronide; 4-Hydroxytriazolam; 4-Hydroxy Triazolam Glucuronide; 4-Hydroxyvoriconazole; 4-Hydroxyvoriconazole Glucuronide; 4-OH-midazolam; 5-Aminosalicylic Acid (Mesalamine); 5-Fluorouracil; 5-Methyltetrahydrofolate; 5-Hydroxy-Sulfapyridine; 5-Hydroxy-Sulfapyridine-O-Glucuronide; 5-hydroxy-fluvastatin; 5-hydroxy-fluvastatin-glucuronide; 6-beta-OH-gliclazide; 6-beta-OH-gliclazide-glucuronide; 6-hydroxy-fluvastatin; 6-hydroxy-fluvastatin-glucuronide; 7-Aminoclonazepam; 7-beta-OH-gliclazide; 7-beta-OH-gliclazide-glucuronide; 7-Dehydrochenodeoxycholate; 3alpha,12alpha-Dihydroxy-7-oxo-5beta-cholanate; 7-hydroxy-Efavirenz; 7-hydroxy-Efavirenz Glucuronide; 8,14-Dihydroxyefavirenz; 8,14-Dihydroxyefavirenz Glucuronide; 8-hydroxy-Efavirenz; 8-hydroxy-Efavirenz Glucuronide; chenodeoxycholate; L-cysteate(1-); N-Hydroxylated Phenacetin; N-Hydroxylated Phenacetin Glucuronide; R-6-Hydroxywarfarin; R-6-Hydroxywarfarin Glucuronate; R-7-Hydroxywarfarin; R-7-Hydroxy Warfarin Glucuronate; R-8-Hydroxywarfarin; R-8-Hydroxywarfarin Glucuronate; S-4-Hydroxywarfarin; S-4-Hydroxywarfarin Glucuronate; S-6-Hydroxywarfarin; S-6-Hydroxywarfarin Glucuronate; Acetate; N-Acetyl-5-Aminosalicylic Acid; Acetyl 4-Aminobenzoylglycine; Acetyl 4-Aminobenzoylglycine Glucuronide; Acetaldehyde; N-acetyl-D-glucosamine; N-Acetylisoniazid; acetaminophen/ paracetamol; Acetaminophen Glucuronide; Acetaminophen glucuronide; Adenosine; Adenosylcobalamin; 2-Oxoglutarate; D-alanine; L-alanine; L-alanyl-L-aspartate; L-alanyl-L-glutamine; L-alanyl-L-glutamate; L-alanylglycine; L-alanyl-L-histidine; L-alanyl-L-leucine; L-alanyl-L-threonine; Allantoin; 4-Hydroxyalprazolam; 4-Hydroxyalprazolam Glucuronide; Alpha-Hydroxyalprazolam; Alpha-Hydroxyalprazolam Glucuronide; Desmethylalfentanil (AM14); Desmethylalfentanil Glucuronide (AM14 Glucuronide); AM1c (cyclosporine); AM1c-glucuronide (cyclosporine); N-(4-Hydroxyphenyl)Propanamide (AM5); N-(4-Hydroxyphenyl)Propanamide Glucuronide (AM5 Glucuronide); Desmethylnoralfentanil (AM6); Desmethylnoralfentanil Glucuronide (AM6 Glucuronide); Amiodarone; Carboxylamiodarone (M12); Carboxylamiodarone Glucuronide (M19); Amiodarone Glucuronide (M16); 4-Aminobenzoylglycine; 4-Aminobenzoylglycine Glucuronide; Oxidation Product Of M3 M6; Amantadine M6 Glucuronide; 7-Amino Nitrozepam; L-arabinose; Arbutin; L-arginine; L-asparagine; arsenite; arsenate; L-aspartate; atorvastatin-acid; atorvastatin-acyl-glucuronide / G2; atorvastatin-ether-glucuronide -G1; atorvastatin-lactone; atorvastatin-lactone-ether-glucuronide / G3; (Bis-(P-Hydroxyphenyl)-Pyridyl-2-Methane; Bis-(P-Hydroxy-Phenyl)-Pyridyl-2-Methane Glucuronide; BILR 355; BILR M10; BILR M12; BILR M14; BILR M15; BILR M16.

Boundary reactions, extracellular space, both ways: BILR M7; Bosentan; Bosentan Glucuronide; Biotin; butanesulfonate; benzoate; Benzoic Acid Glucuronide; Benzamide; calcium(2+); S-carboxy ibuprofen; S-carboxy ibuprofen glucuronide; Cob(I)alamin; Cob(II)alamin; Carbamazepine; Carbamazepine Glucuronide; Cadmium; CD6168; CD6168 Glucuronide; L-cysteinylglycine; Chloramphenicol; Chloramphenicol 3-Glucuronide; Choline; Cholate; Citrate; Chloride; Celecoxib; Carboxycelecoxib; Carboxycelecoxib Glucuronide; Celecoxib Glucuronide; Clopidogrel Carboxylic Acid; Clopidogrel Acyl-Beta-D-Glucuronide; Carbon dioxide; Co2+; L-Carnitine; cerivastatin-M1; cerivastatin-M23; cytosine; crotonobetaine; Cu2+; cerivastatin-M1-glucuronide; cerivastatin-M23-glucuronide; Cyanate; Cytidine; Clonazepam; Deaminated Amiodarone (M5); Deaminated Amiodarone Glucuronide (M14); 2-deoxyadenosine; Diclofenac; Diclofenac Acyl Glucuronide; deoxycholic acid; Deoxycytidine; Di-N-Desethylamiodarone (DDEA); Di-N-Desethylamiodarone Glucuronide Conjugate (DDEA_Glc); Desmethylastemizole; Desmethylastemozole Glucuronide; Gemcitabine; 2,2-Difluorodeoxyuridine; glycochenodeoxycholate; Deoxyguanosine; 2,3-dihydroxicinnamic acid; 3-(2,3-Dihydroxyphenyl)propanoate; Digoxin; Digoxin 16-Glucuronide; Deoxyinosine; Deleobuvir; Deleobuvir Glucuronide; Dimethylamine; Dimethyl sulfide; Dimethyl sulfoxide; 5-O-Desmethyl Donepezil; 6-O-Desmethyldonepezil; Donepezil Metabolite M11; Donepezil Metabolite M12; Donepezil Metabolite M13; Donepezil Metabolite M14; Donepezil Metabolite M9; Etravarine Dihydroxylated (M4, M5, M6); Etravarine Dihydroxylated Glucuronide; Dihydroxyvoriconazole; Dihydroxyvoriconazole Glucuronide; Dopamine; 2-deoxy-D-ribose; Deoxyuridine; Dextrorphan; Dextrorphan O-Glucuronide; Efavirenz; Efavirenz Glucuronide; Eltrombopag; Eltrombopag Glucuronide (M2); Eltrombopag M3 (Glucuronide Conjugate); Eltrombopag M4 (Glucuronide Conjugate); Estradiol c; 17beta-estradiol 3-glucosiduronic acid; Estriol c; 16-Glucuronide-estriol; Estrone cytosol; estrone 3-glucosiduronic acid; Ethanolamine; ethanesulfonate; Ethanol; Ezetimibe; Ezetimibe Glucuronide; formaldehyde; 5-Fluorocytosine; Fe2+; Fe3+; Ferrichrome; Folate; Formate; D-Fructose; D-Fructuronate; L-Fucose 1-phosphate; Fumarate; fluvastatin; fluvstatin-glucuronide; des-isopropyl-dihydro-fluvastatin-tetranor; des-isopropyl-dihydro-fluvastatin-tetranor-glucuronide; D-Glucose 6-phosphate; D-Galactose; D-Galactarate; D-Galactonate; galactitol; D-Galacturonate; D-Glucosamine; gamma-butyrobetaine; glycocholate; glucuronide-conjugate of 3-methoxy-acetaminophen; D-glucose; D-gluconate; D-glucarate(2-); D-glucuronate; L-glutamine; Galantamine; Galantamine Glucuronide; L-glutamate; Glycine; Glycyl-L-asparagine; Glycyl-L-aspartate; glycine betaine; Glycerol; Glycerol 3-phosphate; Gly-Cys; Glycyl-L-glutamine; Glycyl-L-glutamate; Glycylleucine; Glycyl-L-methionine; Glycylphenylalanine; Glycylproline; Glycyl-L-tyrosine; Gemfibrozil.

Boundary reactions, extracellular space, both ways: Gemfibrozil 1-O-Beta-Glucuronide; Gemfibrozil M1 (4-Ring Hydroxylated Metabolite); Gemfibrozil M2 (Benzyl Alcohol Metabolite); Gemfibrozil M3 (Benzoic Acid Metabolite); M3 Glucuronide; M2 Glucuronide; M1 Glucuronide; Guanosine; glucuronide-thiomethyl-acetaminophen conjugate; proton; Hydrogen; Water; Hexadecanoate (n-C16:0); hexanesulfonate; Hg2+; L-histidine; Hesperetin; Hesperetin 3,7-Diglucuronide; Hesperetin 3-O-Glucuronide (Aglycone Of Hesperidin); Hesperetin 3-O-Sulfate; Hesperetin 3-O-Glucuronide 7-Sulfate; Hesperetin 7-O-Glucuronide (Aglycone Of Hesperidin); Hesperetin 7-O-Sulfate; Hesperetin 7-O-Glucuronide 3-Sulfate; Hypoxanthine; ibuprofen-S; ibuprofen acyl glucuronide; L-Idonate; L-isoleucine; Indomethacin; Indomethacin Glucuronide; indole-3-acetate; Indole; Inosine; Indinavir; Indanyl Glucuronide M1; Isethionic acid; Isoniazid; Isosorbide 5-Mononitrate; Isosorbide 5-Mononitrate 2-Beta-D-Glucuronide; potassium; Ketoprofen (2-(3-Benzoylphenyl)Propionic Acid); Ketoprofen Glucuronide; D-lactate; L-lactate; Lactulose; Lactose; L-leucine; Losartan-E3174/ losartan-M6; Losartan; Losartan-N1-glucuronide; Losartan-M4 (glucuronide derivative); Losartan-N2-glucuronide / Losartan-M7; L-lysine; L-malate; Maltose; Maltohexaose; maltotriose; D-Mannose; D-Mannose 6-phosphate; mannotriose (beta-1,4); Midazolam; Midazolam Glucuronide; Midazolam-Glucuronide; Melibiose; methanol; D-Methionine; L-methionine; L-methionyl-L-alanine; L-methionine-R-sulfoxide; L-Methionine Sulfoxide; magnesium; Misonidazole; Misonidazole Glucuronide; Mn2+; D-Mannitol; 3-(n-Morpholino)Propanesulfonic Acid; Menaquinone 7; Menaquinone 8; Morphine; Morphine 3-Glucuronide; Morphine 6-Glucuronide; methanesulfonate; Metronidazole; Metronidazole Beta-D-Glucuronide; Sodium; Nicotinate; Nicotinamide; Nitrosochloramphenicol; Ammonium; NMN; Nitrite; Nitrate; Nisoldipine (M5); Nisoldipine (M5) Glucuronide; Norverapamil; Norverapamil Glucuronide; Nitrazepam, Benzalin, Neozepam; O2; octadecanoate (n-C18:0); O-Desmethylepigalantamine; O-Desmethylepigalantamine Glucuronide; O-Desmethylgalantamine; O-Desmethylgalantamine Glucuronide; Etravarine Monohydroxylated (M1, M2, M3); Etravarine Monohydroxylated Glucuronide (M7); P-Hydroxyphenobarbital; Phenobarbital O-Glucuronide; Ornithine; oxalate(2-); phenylacetate; Lead; p-Cresol; L-phenylalanine; Protoheme; p-hydroxyphenylpropionic acid; 3-(3-Hydroxyphenyl)Propionate Glucuronide; Phenacetin Glucuronide; hydrogenphosphate; Pimelate; (R)-Pantothenate; Propionate; Diphosphate; Phenylpropanoate; L-proline; Probenecid; Probenecid Acyl Beta-D-Glucuronide; Prontosil; Prontosil Glucuronide; Propranolol; Propranolol Glucuronide; Paroxetine Mi; Paroxetine Mii; Paroxetine Mii Glucuronide; Paroxetine Mi Glucuronide; Putrescine; pitavastatin; pitavastatin-glucuronide; pravastatin; pravastatin glucuronide; Pyridoxamine; Pyridoxal; Pyridoxine; R406; Lactam N-Glucuronide Of R406; R529; Glucuronide R529; R788 (Fostamatinib); Regorafenib; regorafenib-N-ß-glucuronide.

Boundary reactions, extracellular space, both ways: Repaglinide; Repaglinide Acyl-Beta-D-Glucuronide; D-ribose; Riboflavin; SKF 104557 (N-Despropyl Ropinirole); SKF 104557 Carbamyl Glucuronide; SKF 96990; SKF 96990 Glucuronide; Hydroxy Ropinirole; SKF 89124 Glucuronide; rosuvastatin; rosuvastatin-glucuronide; Salicin; Sb-611855 (Intermediate Of M3); Sb_Y (Intermediate Of M4); D-glucitol; SCH 488128; SCH 57871; SCH 57871 Glucuronide; selenate; selenite; D-serine; L-serine; Nw 1689 (N-Dealkylated Safinamide); Nw 1689 Acyl Glucuronide; Sulfathiazole; Sulfathiazole Glucuronide; Siroheme; simvastatin-acyl-glucuronide; 2-Sulfamoylacetylphenol; 2-Sulfamoylacetylphenol Glucuronide; simvastatin dihydroxy acid form; SN-38; SN38 glucuronide; sulfate; Spermidine; Sulfinpyrazone; Sulfinpyrazone Glucuronide; Sulfinpyrazone Sulfone; Sulfinpyrazone Sulfone Glucuronide; Sitagliptin; Sitagliptin M3 (Ether Glucuronide Conjugate Of A Hydroxylated Derivative); Sitagliptin M4 (N-Carbomyl Glucuronide Conjugate); Succinate; Sucrose; sulfoacetate; D-Tagaturonate; N-(2-Methyl-3-Chlorophenyl)-Anthranilic Acid; Taurine; taurocholate; taurochenodeoxycholate; Taurodeoxycholic acid; Troglitazone; Troglitazone Glucuronide; 5,6,7,8-Tetrahydrofolate; Thiamin; L-threonine; thiomethyl-sulphoxide-conjugate-acetaminophen; Thymidine; Tolfenamic Acid; Tolfenamic Acid 1A; Tolfenamic Acid 1B; Tolfenamic Acid 1X; Tolfenamic Acid 2; Tolfenamic Acid 2A; Tolfenamic Acid 3; Tolfenamic Acid 4; N-(2-Hydroxymethyl-3-Chlorophenyl)-Anthranilic Acid; N-(2-Hydroxymethyl-3-Chloro-4-Hydroxyphenyl)-Anthranilic Acid; N-(2-Formyl-3-Chlorophenyl) Anthranilic Acid; N-(2-Methyl-3- Chloro-4-Hydroxyphenyl)-Anthranilic Acid; Tolfenamic Acid M4A; N-(2-Methyl-3-Chloro-5-Hydroxyphenyl)-Anthranilic Acid; Tolfenamic Acid M5A; Tolfenamic Acid M5B; N-(2-Carboxy-3-Chlorophenyl)-Anthranilic Acid; N-(2-Methyl-3-Chloro-4-Metoxyphenyl)-Anthranilic Acid; Telmisartan; Telmisartan Glucuronide; trimethylamine; thiomethyl-conjugate-acetaminophen; Trimethylamine N-oxide; Tolcapone; Tolcapone N-Acetyl Amino Metabolite; Tolcapone N-Acetyl Amino Glucuronide; Tolcapone Amine Derivative; Tolcapone Amine Glucuronide; Tolcapone 3-Beta-D-Glucuronide; Tempol 1-O-Glucuronide And 4-O-Glucoside; Tempol 4-O-Glucoside; Tempol 4-O-Glucuronide; Tempol Hydroxylamine; Trehalose; L-tryptophan; thiomethyl-sulphoxide-acetaminophen-glucuronide; thiosulfate(2-); tetradecanoate (n-C14:0); L-tyrosine; uracil; Uridine; L-valine; Xanthine; aldehydo-D-xylose; Zinc.